SRR9220065.asm1 (Gibbons-Lab/2021_microbiome_course_data): Fatty Acid Degradation
Organism: an organism or community that the file does not name
7 reactions and 9 genes.
The model file names no subsystems; reactions are grouped by the subsystem or pathway that their identifiers have in BiGG, VMH, KEGG or MetaCyc, so a group may be only a fragment of its pathway.

reaction | equation | compartment | EC | gene rule | PMID
ACOAD1: Acyl-CoA dehydrogenase (butanoyl-CoA) | Crotonoyl-CoA + H+ + NADH -> Butanoyl-CoA + NAD+ | cytosol | 1.3.1.44, 1.3.1.9, 1.3.99.2 | k141_338_149 | -
ACOAD2: Acyl-CoA dehydrogenase (hexanoyl-CoA) | H+ + Trans-Hex-2-enoyl-CoA + NADH <-> Hexanoyl-CoA (n-C6:0CoA) + NAD+ | cytosol | 1.3.1.44 | k141_330_76 or k141_338_149 | -
ACOAD3: Acyl-CoA dehydrogenase (octanoyl-CoA) | NAD+ + Octanoyl-CoA (n-C8:0CoA) <-> H+ + NADH + Trans-Oct-2-enoyl-CoA | cytosol | 1.3.99.3 | k141_330_76 or k141_338_149 | -
FACOAL140: Fatty acid  CoA ligase  tetradecanoate | ATP + CoA + Tetradecanoate (n-C14:0) -> AMP + Diphosphate + Tetradecanoyl-CoA (n-C14:0CoA) | cytosol | - | k141_476_55 or k141_598_6 or k141_733_101 or k141_733_667 | -
ACOAD6: Acyl-CoA dehydrogenase (tetradecanoyl-CoA) | NAD+ + Tetradecanoyl-CoA (n-C14:0CoA) <-> H+ + NADH + Trans-Tetradec-2-enoyl-CoA | cytosol | 1.3.99.3 | k141_330_76 or k141_338_149 | -
HBCE: 3 hydroxyacyl CoA dehydratase  3 hydroxybutanoyl CoA | (S)-3-Hydroxybutanoyl-CoA <-> (R)-3-Hydroxybutyryl-CoA | cytosol | - | k141_65_69 or k141_733_648 | -
HBRCH: R hydroxy acyl CoA thioesterase  C40 | (R)-3-Hydroxybutyryl-CoA + H2O -> (R)-3-Hydroxybutanoate + CoA + H+ | cytosol | - | k141_361_45 | -